Cardiolipin Biosynthesis CL(13:0/19:0/20:0/i-20:0) (SMP0195737)

Organism: Homo sapiens
Category: Metabolite Pathway / Metabolic

Summary
Cardiolipin (CL) is an important component of the inner mitochondrial membrane where it constitutes about 20% of the total lipid composition. It is essential for the optimal function of numerous enzymes that are involved in mitochondrial energy metabolism (Wikipedia). Cardiolipin biosynthesis occurs mainly in the mitochondria, but there also exists an alternative synthesis route for CDP-diacylglycerol that takes place in the endoplasmic reticulum. This second route may supplement this pathway. All membrane-localized enzymes are coloured dark green in the image. First, dihydroxyacetone phosphate (or glycerone phosphate) from glycolysis is used by the cytosolic enzyme glycerol-3-phosphate dehydrogenase [NAD(+)] to synthesize sn-glycerol 3-phosphate. Second, the mitochondrial outer membrane enzyme glycerol-3-phosphate acyltransferase esterifies an acyl-group to the sn-1 position of sn-glycerol 3-phosphate to form 1-acyl-sn-glycerol 3-phosphate (lysophosphatidic acid or LPA). Third, the enzyme 1-acyl-sn-glycerol-3-phosphate acyltransferase converts LPA into phosphatidic acid (PA or 1,2-diacyl-sn-glycerol 3-phosphate) by esterifying an acyl-group to the sn-2 position of the glycerol backbone. PA is then transferred to the inner mitochondrial membrane to continue cardiolipin synthesis. Fourth, magnesium-dependent phosphatidate cytidylyltransferase catalyzes the conversion of PA into CDP-diacylglycerol. Fifth, CDP-diacylglycerol--glycerol-3-phosphate 3-phosphatidyltransferase synthesizes phosphatidylglycerophosphate (PGP). Sixth, phosphatidylglycerophosphatase and protein-tyrosine phosphatase dephosphorylates PGP to form phosphatidylglycerol (PG). Last, cardiolipin synthase catalyzes the synthesis of cardiolipin by transferring a phosphatidyl group from a second CDP-diacylglycerol to PG. It requires a divalent metal cation cofactor.

References
PMID 16678169, PMID 21173190, PMID 22409430, PMID 18238778, PMID 24549054, PMID 7772607, PMID 14702039, PMID 17974005